Pathway: O-Antigen nucleotide sugar biosynthesis - Chlamydia psittaci GR9
KEGG pathway cpsg00541
Organism: Chlamydia psittaci GR9 (Prokaryotes > Bacteria > Chlamydiota > Chlamydia)
Derived from the reference map by orthology, which does not show that the pathway is active here.
Class: Metabolism > Glycan biosynthesis and metabolism

## CMP-KDO biosynthesis, ribulose-5P => CMP-KDO (module M00063, partly present)
1) D-Ribulose 5-phosphate <=> D-Arabinose 5-phosphate. D-Arabinose 5-phosphate <=> D-Ribulose 5-phosphate (R01530, EC 5.3.1.13). Catalysed by arabinose-5-phosphate isomerase: B598_0248.
2) D-Arabinose 5-phosphate => 3-Deoxy-D-manno-octulosonate 8-phosphate. 3-Deoxy-D-manno-octulosonate 8-phosphate + Orthophosphate <=> Phosphoenolpyruvate + D-Arabinose 5-phosphate + H2O (R03254, EC 2.5.1.55). Catalysed by 2-dehydro-3-deoxyphosphooctonate aldolase (KDO 8-P synthase): kdsA (B598_0027).
3) 3-Deoxy-D-manno-octulosonate 8-phosphate => 3-Deoxy-D-manno-octulosonate. Reaction R03350. No gene is listed for this step.
4) 3-Deoxy-D-manno-octulosonate => CMP-3-deoxy-D-manno-octulosonate. CTP + 3-Deoxy-D-manno-octulosonate <=> Diphosphate + CMP-3-deoxy-D-manno-octulosonate (R03351, EC 2.7.7.38). Catalysed by 3-deoxy-manno-octulosonate cytidylyltransferase (CMP-KDO synthetase): kdsB (B598_0637).

## Further reactions
  N-Acetyl-alpha-D-glucosamine 1-phosphate => UDP-N-acetyl-alpha-D-glucosamine. UTP + N-Acetyl-alpha-D-glucosamine 1-phosphate <=> Diphosphate + UDP-N-acetyl-alpha-D-glucosamine (R00416, EC 2.7.7.23). Catalysed by UDP-N-acetylglucosamine/UDP-N-acetylgalactosamine diphosphorylase: B598_0976.
